A KEGG organism pathway
Organism: Chitinimonas arctica (Prokaryotes > Bacteria > Betaproteobacteria > Chitinimonas) (part 6 of 7)
Projected from a reference pathway through KEGG orthologs, so not all of it need apply to this organism.

## Further reactions
* Pyruvate <=> D-Alanine. D-Amino acid + Pyruvate <=> 2-Oxo acid + D-Alanine (R01344, EC 2.6.1.21). Catalysed by D-alanine transaminase: FNU76_06870.
* Pyruvate <=> Mercaptopyruvate. Mercaptopyruvate + Thioredoxin <=> Hydrogen sulfide + Pyruvate + Thioredoxin disulfide (R03105, EC 2.8.1.2). Catalysed by thiosulfate/3-mercaptopyruvate sulfurtransferase: FNU76_07310.
* L-Cysteine <=> D-Cysteine (R00903, EC 5.1.1.10). Catalysed by amino-acid racemase: FNU76_23035.
* 3-Sulfinylpyruvate <=> 3-Sulfino-L-alanine. 3-Sulfino-L-alanine + 2-Oxoglutarate <=> 3-Sulfinylpyruvate + L-Glutamate (R02619, EC 2.6.1.1). Catalysed by aspartate aminotransferase: FNU76_16710; aspartate aminotransferase: FNU76_04530.
* L-Cysteine + [Enzyme]-cysteine <=> [Enzyme]-S-sulfanylcysteine. [Enzyme]-cysteine + L-Cysteine <=> [Enzyme]-S-sulfanylcysteine + L-Alanine (R07460, EC 2.8.1.7). Catalysed by cysteine desulfurase: FNU76_05025.
* Mercaptopyruvate <=> L-Cysteine. L-Cysteine + 2-Oxoglutarate <=> Mercaptopyruvate + Glutamate (R00896, EC 2.6.1.1). Catalysed by aspartate aminotransferase: FNU76_16710; aspartate aminotransferase: FNU76_04530.
* Phosphoenolpyruvate <=> Pyruvate. Nucleoside triphosphate + Pyruvate <=> NDP + Phosphoenolpyruvate (R02320, EC 2.7.1.40). Catalysed by pyruvate kinase: pyk.
* Oxaloacetate <=> L-Aspartate. L-Aspartate + H2O + Oxygen <=> Oxaloacetate + Ammonia + Hydrogen peroxide (R00357, EC 1.4.3.16). Catalysed by L-aspartate oxidase: nadB.
* Glyoxylate <=> Glycolate. Glycolate + NAD+ <=> Glyoxylate + NADH + H+ (R00717, EC 1.1.1.29). Catalysed by glycerate dehydrogenase: FNU76_20685.
* 2-Oxoglutarate <=> Succinyl-CoA. 2-Oxoglutarate + CoA + NAD+ <=> Succinyl-CoA + CO2 + NADH + H+ (R08549, EC 1.2.1.105). Catalysed by 2-oxoglutarate dehydrogenase E1 component: FNU76_20835; dihydrolipoyl dehydrogenase: lpdA; 2-oxoglutarate dehydrogenase E2 component (dihydrolipoamide succinyltransferase): odhB.
* D-Glutamate <=> D-Glutamine. D-Glutamine + H2O <=> D-Glutamate + Ammonia (R01579, EC 3.5.1.38). Catalysed by glutamin-(asparagin-)ase: FNU76_07130.
* L-Glutamine <=> D-Glutamine (R00579, EC 5.1.1.10). Catalysed by amino-acid racemase: FNU76_23035.
* Long-chain acyl-[acyl-carrier protein] <=> 5'-Methylthioadenosine. Acyl-[acyl-carrier protein] + S-Adenosyl-L-methionine <=> Acyl-carrier protein + 5'-Methylthioadenosine + N-Acyl-L-homoserine lactone (R08940, EC 2.3.1.184). Catalysed by acyl homoserine lactone synthase: FNU76_05245; acyl homoserine lactone synthase: FNU76_03440, FNU76_06155.
* 5'-Methylthioadenosine <=> 5'-S-Methyl-5'-thioinosine. 5'-Methylthioadenosine + H2O <=> 5'-S-Methyl-5'-thioinosine + Ammonia (R09660, EC 3.5.4.31). Catalysed by 5-methylthioadenosine/S-adenosylhomocysteine deaminase: FNU76_01815.
* 5'-S-Methyl-5'-thioinosine <=> S-Methyl-5-thio-D-ribose 1-phosphate. 5'-S-Methyl-5'-thioinosine + Orthophosphate <=> Hypoxanthine + S-Methyl-5-thio-D-ribose 1-phosphate (R09668, EC 2.4.2.44). Catalysed by 5'-methylthioinosine phosphorylase: FNU76_22430.
* 2-Methylpropanoyl-CoA <=> 2-Methylprop-2-enoyl-CoA. 2-Methylpropanoyl-CoA + Acceptor <=> 2-Methylprop-2-enoyl-CoA + Reduced acceptor (R02661, EC 1.3.8.1). Catalysed by butyryl-CoA dehydrogenase: FNU76_05685.
* 2-Methylprop-2-enoyl-CoA <=> (S)-3-Hydroxyisobutyryl-CoA. 2-Methylprop-2-enoyl-CoA + H2O <=> (S)-3-Hydroxyisobutyryl-CoA (R04224, EC 4.2.1.17). Catalysed by 3-hydroxyacyl-CoA dehydrogenase / enoyl-CoA hydratase / 3-hydroxybutyryl-CoA epimerase: FNU76_07380.
* (S)-3-Hydroxyisobutyrate <=> (S)-Methylmalonate semialdehyde. (S)-3-Hydroxyisobutyrate + NAD+ <=> (S)-Methylmalonate semialdehyde + NADH + H+ (R05066, EC 1.1.1.31). Catalysed by 3-hydroxyisobutyrate dehydrogenase: mmsB (FNU76_18060).
* (S)-Methylmalonate semialdehyde <=> Propanoyl-CoA. (S)-Methylmalonate semialdehyde + CoA + NAD+ <=> Propanoyl-CoA + CO2 + NADH + H+ (R00935, EC 1.2.1.27). Catalysed by malonate-semialdehyde dehydrogenase (acetylating) / methylmalonate-semialdehyde dehydrogenase: FNU76_16020, FNU76_18065.
* (S)-Methylmalonate semialdehyde <=> Methylmalonate. (S)-Methylmalonate semialdehyde + NAD+ + H2O <=> Methylmalonate + NADH + H+ (R03869, EC 1.2.1.3). Catalysed by aldehyde dehydrogenase (NAD+): FNU76_16185.
* (S)-Methylmalonate semialdehyde <=> L-3-Aminoisobutanoate. L-Alanine + (S)-Methylmalonate semialdehyde <=> Pyruvate + L-3-Aminoisobutanoate (R04187, EC 2.6.1.18). Catalysed by beta-alanine--pyruvate transaminase: FNU76_16015.
* (9Z,12Z,15Z)-Octadecatrienoic acid <=> Phosphatidylcholine. Phosphatidylcholine + H2O <=> 1-Acyl-sn-glycero-3-phosphocholine + (9Z,12Z,15Z)-Octadecatrienoic acid (R07859, EC 3.1.1.4). Catalysed by phospholipase A1/A2: FNU76_22400.
* (9Z,12Z,15Z)-Octadecatrienoic acid <=> Phosphatidylcholine. Phosphatidylcholine + H2O <=> 2-Acyl-sn-glycero-3-phosphocholine + (9Z,12Z,15Z)-Octadecatrienoic acid (R07860, EC 3.1.1.32). Catalysed by phospholipase A1/A2: FNU76_22400.
* D-Phenylalanine <=> Phenylpyruvate. D-Phenylalanine + H2O + Quinone <=> Phenylpyruvate + Ammonia + Hydroquinone (R01374, EC 1.4.5.1). Catalysed by D-amino-acid dehydrogenase: FNU76_20995, FNU76_21710.
* Phenylpyruvate <=> 2-Hydroxyphenylacetate. Phenylpyruvate + Oxygen <=> 2-Hydroxyphenylacetate + CO2 (R01372, EC 1.13.11.27). Catalysed by 4-hydroxyphenylpyruvate dioxygenase: hppD.
* D-Phenylalanine <=> Phenylpyruvate. D-Phenylalanine + 2-Oxoglutarate <=> Phenylpyruvate + D-Glutamate (R01582, EC 2.6.1.21). Catalysed by D-alanine transaminase: FNU76_06870.
* 2-Phenylacetamide <=> Phenylacetic acid. 2-Phenylacetamide + H2O <=> Phenylacetic acid + Ammonia (R02540, EC 3.5.1.4). Catalysed by amidase: FNU76_23710.
* L-Phenylalanine <=> Phenethylamine. L-Phenylalanine <=> Phenethylamine + CO2 (R00699, EC 4.1.1.28). Catalysed by aromatic-L-amino-acid/L-tryptophan decarboxylase: FNU76_12475.
* L-Phenylalanine <=> L-Tyrosine. Tetrahydrobiopterin + L-Phenylalanine + Oxygen <=> Dihydrobiopterin + L-Tyrosine + H2O (R01795, EC 1.14.16.1). Catalysed by phenylalanine-4-hydroxylase: FNU76_18275.
* Itaconate <=> Itaconyl-CoA. ATP + Itaconate + CoA <=> ADP + Orthophosphate + Itaconyl-CoA (R02404, EC 6.2.1.5). Catalysed by succinyl-CoA synthetase alpha subunit: sucD; succinyl-CoA synthetase beta subunit: sucC.
* D-Fructose 6-phosphate <=> D-Fructose 1,6-bisphosphate. Diphosphate + D-Fructose 6-phosphate <=> Orthophosphate + D-Fructose 1,6-bisphosphate (R00764, EC 2.7.1.90). Catalysed by ATP-dependent phosphofructokinase / diphosphate-dependent phosphofructokinase: FNU76_07585.
* GTP <=> Guanosine 3'-diphosphate 5'-triphosphate. ATP + GTP <=> AMP + Guanosine 3'-diphosphate 5'-triphosphate (R00429, EC 2.7.6.5). Catalysed by GTP pyrophosphokinase: FNU76_16310; GTP diphosphokinase / guanosine-3',5'-bis(diphosphate) 3'-diphosphatase: FNU76_09330; GTP pyrophosphokinase: FNU76_05405.
* Guanosine 3'-diphosphate 5'-triphosphate <=> Guanosine 3',5'-bis(diphosphate). Guanosine 3'-diphosphate 5'-triphosphate + H2O <=> Guanosine 3',5'-bis(diphosphate) + Orthophosphate (R03409, EC 3.6.1.11, 3.6.1.40). Catalysed by exopolyphosphatase / guanosine-5'-triphosphate,3'-diphosphate pyrophosphatase: ppx (FNU76_13875).
* Guanosine 3',5'-bis(diphosphate) <=> GDP. Guanosine 3',5'-bis(diphosphate) + H2O <=> GDP + Diphosphate (R00336, EC 3.1.7.2). Catalysed by GTP diphosphokinase / guanosine-3',5'-bis(diphosphate) 3'-diphosphatase: FNU76_09330.
* GDP <=> GTP. GTP + Pyruvate <=> GDP + Phosphoenolpyruvate (R00430, EC 2.7.1.40). Catalysed by pyruvate kinase: pyk.
* GTP <=> 3',5'-Cyclic GMP. GTP <=> 3',5'-Cyclic GMP + Diphosphate (R00434, EC 4.6.1.1). Catalysed by adenylate cyclase: FNU76_00700, FNU76_07840, FNU76_08165, FNU76_11590, FNU76_21735, FNU76_22025.
* Guanine <=> GMP. GMP + Diphosphate <=> Guanine + 5-Phospho-alpha-D-ribose 1-diphosphate (R01229, EC 2.4.2.8). Catalysed by hypoxanthine phosphoribosyltransferase: FNU76_19775.
* Xanthine <=> Xanthosine 5'-phosphate. Xanthosine 5'-phosphate + Diphosphate <=> Xanthine + 5-Phospho-alpha-D-ribose 1-diphosphate (R02142, EC 2.4.2.8). Catalysed by hypoxanthine phosphoribosyltransferase: FNU76_19775.
* Xanthosine 5'-phosphate <=> Xanthosine. Xanthosine 5'-phosphate + H2O <=> Xanthosine + Orthophosphate (R02719, EC 3.1.3.5). Catalysed by 5'-nucleotidase: FNU76_19545; 5'/3'-nucleotidase: surE.
* dGTP <=> dGMP. dGTP + H2O <=> dGMP + Diphosphate (R01855, EC 3.6.1.-). Catalysed by XTP/dITP diphosphohydrolase: rdgB (FNU76_09240).
* dGTP <=> Deoxyguanosine. dGTP + H2O <=> Deoxyguanosine + Triphosphate (R01856, EC 3.1.5.1). Catalysed by dGTPase: FNU76_08785, dgt (FNU76_14155).
* Deoxyguanosine <=> dGMP. dGMP + H2O <=> Deoxyguanosine + Orthophosphate (R01968, EC 3.1.3.5). Catalysed by 5'-nucleotidase: FNU76_19545; 5'/3'-nucleotidase: surE.
* Dihydrofolate <=> Folate. Dihydrofolate + NAD+ <=> Folate + NADH + H+ (R02235, EC 1.5.1.3). Catalysed by dihydrofolate reductase: FNU76_18010.
* Folate <=> Tetrahydrofolate. Tetrahydrofolate + 2 NAD+ <=> Folate + 2 NADH + 2 H+ (R00937, EC 1.5.1.3). Catalysed by dihydrofolate reductase: FNU76_18010.
* Tetrahydrofolate <=> 10-Formyltetrahydrofolate. 10-Formyltetrahydrofolate + H2O <=> Formate + Tetrahydrofolate (R00944, EC 3.5.1.10). Catalysed by formyltetrahydrofolate deformylase: purU (FNU76_17345).
* Folinic acid <=> 5,10-Methenyltetrahydrofolate. ATP + Folinic acid + H+ <=> ADP + Orthophosphate + 5,10-Methenyltetrahydrofolate (R02301, EC 6.3.3.2). Catalysed by 5-formyltetrahydrofolate cyclo-ligase: FNU76_11510.
* Tetrahydrofolate <=> 10-Formyltetrahydrofolate. L-Methionyl-tRNA + 10-Formyltetrahydrofolate <=> Tetrahydrofolate + N-Formylmethionyl-tRNA (R03940, EC 2.1.2.9). Catalysed by methionyl-tRNA formyltransferase: FNU76_12845.
* Tetrahydrofolate <=> 5,10-Methenyltetrahydrofolate. 5'-Phosphoribosylglycinamide + 5,10-Methenyltetrahydrofolate + H2O <=> 5'-Phosphoribosyl-N-formylglycinamide + Tetrahydrofolate (R04326, EC 2.1.2.2). Catalysed by phosphoribosylglycinamide formyltransferase 1: FNU76_08895.
* Folate <=> Tetrahydrofolate. Tetrahydrofolate + 2 NADP+ <=> Folate + 2 NADPH + 2 H+ (R00940, EC 1.5.1.3). Catalysed by dihydrofolate reductase: FNU76_18010.
* Dihydrofolate <=> Folate. Dihydrofolate + NADP+ <=> Folate + NADPH + H+ (R02236, EC 1.5.1.3). Catalysed by dihydrofolate reductase: FNU76_18010.
* Thiosulfate <=> Sulfite. Thiosulfate + Cyanide ion <=> Sulfite + Thiocyanate (R01931, EC 2.8.1.1). Catalysed by thiosulfate/3-mercaptopyruvate sulfurtransferase: FNU76_07310.
* P1,P4-Bis(5'-adenosyl)tetraphosphate <=> ADP. P1,P4-Bis(5'-adenosyl)tetraphosphate + H2O <=> 2 ADP (R00125, EC 3.6.1.41). Catalysed by bis(5'-nucleosyl)-tetraphosphatase (symmetrical): FNU76_08260.
* AMP <=> Adenine. AMP + H2O <=> Adenine + D-Ribose 5-phosphate (R00182, EC 3.2.2.4). Catalysed by AMP nucleosidase: FNU76_03100.
* AMP <=> Adenosine. ATP + Adenosine <=> ADP + AMP (R00185, EC 2.7.1.20). Catalysed by adenosine kinase: FNU76_13165.
* Adenosine <=> Adenine. Adenosine + Orthophosphate <=> Adenine + alpha-D-Ribose 1-phosphate (R01561, EC 2.4.2.1). Catalysed by purine-nucleoside/S-methyl-5'-thioadenosine phosphorylase / adenosine deaminase: pgeF.
* AMP <=> Adenine. AMP + Diphosphate <=> Adenine + 5-Phospho-alpha-D-ribose 1-diphosphate (R00190, EC 2.4.2.7). Catalysed by adenine phosphoribosyltransferase: FNU76_20580.
* ATP <=> 3',5'-Cyclic AMP. ATP <=> 3',5'-Cyclic AMP + Diphosphate (R00089, EC 4.6.1.1). Catalysed by adenylate cyclase: FNU76_00700, FNU76_07840, FNU76_08165, FNU76_11590, FNU76_21735, FNU76_22025.
* dATP <=> dADP. dATP + Pyruvate <=> dADP + Phosphoenolpyruvate (R01138, EC 2.7.1.40). Catalysed by pyruvate kinase: pyk.
* dADP <=> dAMP. ATP + dAMP <=> ADP + dADP (R01547, EC 2.7.4.3). Catalysed by adenylate kinase: FNU76_07570.
* dAMP <=> Deoxyadenosine. dAMP + H2O <=> Deoxyadenosine + Orthophosphate (R02088, EC 3.1.3.5). Catalysed by 5'-nucleotidase: FNU76_19545; 5'/3'-nucleotidase: surE.
* L-Methionine <=> L-Methionine S-oxide. L-Methionine + Thioredoxin disulfide + H2O <=> L-Methionine S-oxide + Thioredoxin (R02025, EC 1.8.4.14). Catalysed by L-methionine (R)-S-oxide reductase: FNU76_14890.
* Cob(I)yrinate a,c diamide <=> Adenosyl cobyrinate a,c diamide. Cob(I)yrinate a,c diamide + ATP <=> Adenosyl cobyrinate a,c diamide + Triphosphate (R05220, EC 2.5.1.17). Catalysed by cob(I)alamin adenosyltransferase: FNU76_07375.
* 1-(5'-Phosphoribosyl)-5-amino-4-imidazolecarboxamide <=> 5-Amino-4-imidazolecarboxyamide. 1-(5'-Phosphoribosyl)-5-amino-4-imidazolecarboxamide + Diphosphate <=> 5-Amino-4-imidazolecarboxyamide + 5-Phospho-alpha-D-ribose 1-diphosphate (R04378, EC 2.4.2.7). Catalysed by adenine phosphoribosyltransferase: FNU76_20580.
* IMP <=> Hypoxanthine. IMP + Diphosphate <=> Hypoxanthine + 5-Phospho-alpha-D-ribose 1-diphosphate (R01132, EC 2.4.2.8). Catalysed by hypoxanthine phosphoribosyltransferase: FNU76_19775.
* Dimethylallyl diphosphate <=> tRNA containing 6-isopentenyladenosine. Dimethylallyl diphosphate + tRNA adenine <=> Diphosphate + tRNA containing 6-isopentenyladenosine (R01122, EC 2.5.1.75). Catalysed by tRNA dimethylallyltransferase: miaA (FNU76_07605).
* 3-Methyl-2-oxobutanoic acid <=> L-Valine. L-Valine + Pyruvate <=> 3-Methyl-2-oxobutanoic acid + L-Alanine (R01215, EC 2.6.1.66). Catalysed by alanine-synthesizing transaminase: FNU76_16260.
* 3-Methyl-2-oxobutanoic acid <=> L-Valine. L-Valine + H2O + NAD+ <=> 3-Methyl-2-oxobutanoic acid + Ammonia + NADH + H+ (R01434, EC 1.4.1.9). Catalysed by leucine dehydrogenase: FNU76_10775.
* (S)-3-Methyl-2-oxopentanoic acid <=> L-Isoleucine. L-Isoleucine + NAD+ + H2O <=> (S)-3-Methyl-2-oxopentanoic acid + Ammonia + NADH + H+ (R02196, EC 1.4.1.9). Catalysed by leucine dehydrogenase: FNU76_10775.
* D-Fructose <=> D-Fructose 6-phosphate. ATP + D-Fructose <=> ADP + D-Fructose 6-phosphate (R00760, EC 2.7.1.4). Catalysed by fructokinase: FNU76_14080.
* D-Fructose 1-phosphate <=> Glycerone phosphate. D-Fructose 1-phosphate <=> Glycerone phosphate + D-Glyceraldehyde (R02568, EC 4.1.2.13). Catalysed by fructose-bisphosphate aldolase, class II: FNU76_11430.
* D-Mannose <=> D-Mannose 6-phosphate. Protein N(pi)-phospho-L-histidine + D-Mannose <=> Protein histidine + D-Mannose 6-phosphate (R02630, EC 2.7.1.191). Catalysed by mannose PTS system EIIA component: FNU76_10705.
* beta-D-Glucose <=> beta-D-Glucose 6-phosphate. ATP + beta-D-Glucose <=> ADP + beta-D-Glucose 6-phosphate (R01600, EC 2.7.1.2). Catalysed by glucokinase: FNU76_23395.
* CTP <=> CMP. CTP + H2O <=> CMP + Diphosphate (R00515, EC 3.6.1.-). Catalysed by nucleoside triphosphate pyrophosphatase: FNU76_13115.
* CMP <=> Cytidine. CMP + H2O <=> Cytidine + Orthophosphate (R00511, EC 3.1.3.5). Catalysed by 5'-nucleotidase: FNU76_19545; 5'/3'-nucleotidase: surE.
* CDP <=> CMP. ATP + CMP <=> ADP + CDP (R00512, EC 2.7.4.25). Catalysed by CMP/dCMP kinase: FNU76_18400.
* dCTP <=> dUTP. dCTP + H2O <=> dUTP + Ammonia (R02325, EC 3.5.4.13). Catalysed by dCTP deaminase: FNU76_22705.
* dUDP <=> dUMP. ATP + dUMP <=> ADP + dUDP (R02098, EC 2.7.4.9). Catalysed by dTMP kinase: FNU76_04660.
* D-Lysine <=> 6-Amino-2-oxohexanoate. D-Lysine + 2-Oxo acid <=> 6-Amino-2-oxohexanoate + D-Amino acid (R02851, EC 2.6.1.21). Catalysed by D-alanine transaminase: FNU76_06870.
* L-Serine <=> D-Serine (R00589, EC 5.1.1.10). Catalysed by amino-acid racemase: FNU76_23035.
* L-Serine <=> Dehydroalanine. L-Serine <=> Dehydroalanine + H2O (R00590, EC 4.3.1.17). Catalysed by L-serine dehydratase: FNU76_06680.
* L-Serine <=> L-Cysteine. L-Serine + Hydrogen sulfide <=> L-Cysteine + H2O (R00891, EC 4.2.1.22). Catalysed by cystathionine beta-synthase: FNU76_07925.
* L-Serine <=> 5,10-Methylenetetrahydromethanopterin. L-Serine + 5,6,7,8-Tetrahydromethanopterin <=> 5,10-Methylenetetrahydromethanopterin + Glycine + H2O (R09099, EC 2.1.2.1). Catalysed by glycine hydroxymethyltransferase: FNU76_19785.
* Chitin <=> N-Acetyl-D-glucosamine. Chitin + H2O <=> N-Acetyl-D-glucosamine + Chitin (R01206, EC 3.2.1.14). Catalysed by chitinase: FNU76_14900, FNU76_14925.
* N-Acetyl-D-glucosamine <=> N-Acetyl-alpha-D-glucosamine 1-phosphate. N-Acetyl-D-glucosamine + ATP <=> N-Acetyl-alpha-D-glucosamine 1-phosphate + ADP (R08968, EC 2.7.1.162, 2.7.1.-). Catalysed by N-acetylmuramate 1-kinase: FNU76_12330.
* Chitin <=> Chitobiose. Chitin + H2O <=> Chitobiose + Chitin (R02334, EC 3.2.1.14). Catalysed by chitinase: FNU76_14900, FNU76_14925.
* Chitobiose <=> N-Acetyl-D-glucosamine. Chitobiose + H2O <=> 2 N-Acetyl-D-glucosamine (R00022, EC 3.2.1.52). Catalysed by beta-N-acetylhexosaminidase: nagZ (FNU76_08140); hexosaminidase: FNU76_00650.
* Uroporphyrinogen I <=> Coproporphyrinogen I. Uroporphyrinogen I <=> Coproporphyrinogen I + 4 CO2 (R04972, EC 4.1.1.37). Catalysed by uroporphyrinogen decarboxylase: FNU76_05585.
* Heme <=> Heme O. Heme + H2O + trans,trans-Farnesyl diphosphate <=> Heme O + Diphosphate (R07411, EC 2.5.1.141). Catalysed by heme o synthase: FNU76_14615.
* Heme O <=> Heme A. Heme O + H2O + 2 Acceptor <=> Heme A + 2 Reduced acceptor (R07412, EC 1.17.99.9). Catalysed by heme a synthase: FNU76_14610.
* Heme <=> Biliverdin. Heme + 6 Reduced ferredoxin + 3 Oxygen + 6 H+ <=> Biliverdin + Fe2+ + CO + 6 Oxidized ferredoxin + 3 H2O (R11579, EC 1.14.15.20). Catalysed by heme oxygenase (biliverdin-producing, ferredoxin): FNU76_10310.
* L-Proline <=> Hydroxyproline. L-Proline + 2-Oxoglutarate + Oxygen <=> Hydroxyproline + Succinate + CO2 (R01252, EC 1.14.11.2). Catalysed by prolyl 4-hydroxylase: FNU76_14905.
* Hydroxyproline <=> L-1-Pyrroline-3-hydroxy-5-carboxylate. Hydroxyproline + NAD+ <=> L-1-Pyrroline-3-hydroxy-5-carboxylate + NADH + H+ (R03291, EC 1.5.1.2). Catalysed by pyrroline-5-carboxylate reductase: FNU76_05795.
* Hydroxyproline <=> L-1-Pyrroline-3-hydroxy-5-carboxylate. Hydroxyproline + NADP+ <=> L-1-Pyrroline-3-hydroxy-5-carboxylate + NADPH + H+ (R03293, EC 1.5.1.2). Catalysed by pyrroline-5-carboxylate reductase: FNU76_05795.
* alpha-D-Ribose 1-phosphate <=> D-Ribose 5-phosphate (R01057, EC 5.4.2.2). Catalysed by phosphoglucomutase: FNU76_14825; phosphomannomutase / phosphoglucomutase: FNU76_17395.
* UMP <=> UTP. UTP + H2O <=> UMP + Diphosphate (R00662, EC 3.6.1.-). Catalysed by nucleoside triphosphate pyrophosphatase: FNU76_13115; UTP pyrophosphatase: FNU76_15960.
* UMP <=> Uridine. UMP + H2O <=> Uridine + Orthophosphate (R00963, EC 3.1.3.5). Catalysed by 5'-nucleotidase: FNU76_19545; 5'/3'-nucleotidase: surE.
* UMP <=> Uracil. UMP + Diphosphate <=> Uracil + 5-Phospho-alpha-D-ribose 1-diphosphate (R00966, EC 2.4.2.9). Catalysed by uracil phosphoribosyltransferase: FNU76_19770.
* Thiamin diphosphate <=> Thiamin monophosphate. Thiamin diphosphate + H2O <=> Thiamin monophosphate + Orthophosphate (R00615, EC 3.6.1.-). Catalysed by ribosome biogenesis GTPase / thiamine phosphate phosphatase: rsgA.
* Thiamin diphosphate <=> Thiamin triphosphate. Thiamin diphosphate + ADP <=> Thiamin triphosphate + AMP (R11319, EC 2.7.4.3). Catalysed by adenylate kinase: FNU76_07570.
* 1-Phosphatidyl-D-myo-inositol <=> Inositol 1-phosphate. 1-Phosphatidyl-D-myo-inositol + H2O <=> Inositol 1-phosphate + 1,2-Diacyl-sn-glycerol (R03332, EC 3.1.4.3). Catalysed by phospholipase C: FNU76_15365.
* Inositol 1-phosphate <=> myo-Inositol. Inositol 1-phosphate + H2O <=> myo-Inositol + Orthophosphate (R01185, EC 3.1.3.25). Catalysed by myo-inositol-1(or 4)-monophosphatase: FNU76_01395, FNU76_09860.
* Menaquinone <=> Menaquinol. Menaquinone + H+ + NADH <=> Menaquinol + NAD+ (R02964, EC 1.6.5.2). Catalysed by NAD(P)H dehydrogenase (quinone): FNU76_09270; NAD(P)H dehydrogenase (quinone): wrbA (FNU76_09375).
* 2-Polyprenyl-6-methoxyphenol <=> 2-Polyprenyl-6-methoxy-1,4-benzoquinone. 2-Polyprenyl-6-methoxyphenol + Oxygen <=> 2-Polyprenyl-6-methoxy-1,4-benzoquinone + H2O (R08773, EC 1.14.13.-). Catalysed by 2-octaprenyl-6-methoxyphenol hydroxylase: FNU76_13660.
* 2-Polyprenyl-6-methoxy-1,4-benzoquinone <=> 2-Polyprenyl-3-methyl-6-methoxy-1,4-benzoquinone. 2-Polyprenyl-6-methoxy-1,4-benzoquinone + S-Adenosyl-L-methionine <=> 2-Polyprenyl-3-methyl-6-methoxy-1,4-benzoquinone + S-Adenosyl-L-homocysteine (R08774). Catalysed by demethylmenaquinone methyltransferase / 2-methoxy-6-polyprenyl-1,4-benzoquinol methylase: ubiE.
* 2-Polyprenyl-3-methyl-6-methoxy-1,4-benzoquinone <=> 2-Polyprenyl-3-methyl-5-hydroxy-6-methoxy-1,4-benzoquinone. 2-Polyprenyl-3-methyl-6-methoxy-1,4-benzoquinone + Reduced acceptor + Oxygen <=> 2-Polyprenyl-3-methyl-5-hydroxy-6-methoxy-1,4-benzoquinone + Acceptor + H2O (R08775, EC 1.14.13.-). Catalysed by 3-demethoxyubiquinol 3-hydroxylase: coq7.
* Links Ubiquinol and Ubiquinone. 2 Ubiquinol + Oxygen + 4 H+ <=> 2 Ubiquinone + 2 H2O + 4 H+ (R11325, EC 7.1.1.7). Catalysed by cytochrome bd ubiquinol oxidase subunit I: FNU76_03920, FNU76_16975; cytochrome bd ubiquinol oxidase subunit II: cydB (FNU76_16980).
* meso-2,6-Diaminoheptanedioate <=> UDP-N-acetylmuramoyl-L-alanyl-gamma-D-glutamyl-meso-2,6-diaminopimelate. ATP + UDP-N-acetylmuramoyl-L-alanyl-D-glutamate + meso-2,6-Diaminoheptanedioate <=> ADP + Orthophosphate + UDP-N-acetylmuramoyl-L-alanyl-gamma-D-glutamyl-meso-2,6-diaminopimelate (R02788, EC 6.3.2.13). Catalysed by UDP-N-acetylmuramoyl-L-alanyl-D-glutamate--2,6-diaminopimelate ligase: FNU76_10400.
* UDP-N-acetylmuramoyl-L-alanyl-gamma-D-glutamyl-meso-2,6-diaminopimelate <=> UDP-N-acetylmuramoyl-L-alanyl-D-glutamyl-6-carboxy-L-lysyl-D-alanyl-D-alanine. ATP + UDP-N-acetylmuramoyl-L-alanyl-gamma-D-glutamyl-meso-2,6-diaminopimelate + D-Alanyl-D-alanine <=> ADP + Orthophosphate + UDP-N-acetylmuramoyl-L-alanyl-D-glutamyl-6-carboxy-L-lysyl-D-alanyl-D-alanine (R04617, EC 6.3.2.10). Catalysed by UDP-N-acetylmuramoyl-tripeptide--D-alanyl-D-alanine ligase: FNU76_10395.
* UDP-N-acetylmuramoyl-L-alanyl-D-glutamyl-6-carboxy-L-lysyl-D-alanyl-D-alanine <=> Undecaprenyl-diphospho-N-acetylmuramoyl-L-alanyl-D-glutamyl-meso-2,6-diaminopimeloyl-D-alanyl-D-alanine. UDP-N-acetylmuramoyl-L-alanyl-D-glutamyl-6-carboxy-L-lysyl-D-alanyl-D-alanine + di-trans,poly-cis-Undecaprenyl phosphate <=> UMP + Undecaprenyl-diphospho-N-acetylmuramoyl-L-alanyl-D-glutamyl-meso-2,6-diaminopimeloyl-D-alanyl-D-alanine (R05630, EC 2.7.8.13). Catalysed by phospho-N-acetylmuramoyl-pentapeptide-transferase: FNU76_10390.
* Undecaprenyl-diphospho-N-acetylmuramoyl-L-alanyl-D-glutamyl-meso-2,6-diaminopimeloyl-D-alanyl-D-alanine <=> Undecaprenyl-diphospho-N-acetylmuramoyl-(N-acetylglucosamine)-L-alanyl-D-glutamyl-meso-2,6-diaminopimeloyl-D-alanyl-D-alanine. Undecaprenyl-diphospho-N-acetylmuramoyl-L-alanyl-D-glutamyl-meso-2,6-diaminopimeloyl-D-alanyl-D-alanine + UDP-N-acetyl-alpha-D-glucosamine <=> Undecaprenyl-diphospho-N-acetylmuramoyl-(N-acetylglucosamine)-L-alanyl-D-glutamyl-meso-2,6-diaminopimeloyl-D-alanyl-D-alanine + UDP (R05032, EC 2.4.1.227). Catalysed by UDP-N-acetylglucosamine--N-acetylmuramyl-(pentapeptide) pyrophosphoryl-undecaprenol N-acetylglucosamine transferase: murG (FNU76_10375).
* Sucrose <=> D-Glucose + D-Fructose. Sucrose + H2O <=> D-Fructose + D-Glucose (R00801, EC 3.2.1.20). Catalysed by alpha-glucosidase: FNU76_17980, FNU76_23365.
* alpha,alpha-Trehalose <=> D-Glucose. alpha,alpha-Trehalose + H2O <=> 2 D-Glucose (R00010, EC 3.2.1.28). Catalysed by alpha,alpha-trehalase: FNU76_22950.
* D-Glucuronolactone <=> D-Glucarate. D-Glucuronolactone + NAD+ + 2 H2O <=> D-Glucarate + NADH + H+ (R02957, EC 1.2.1.3). Catalysed by aldehyde dehydrogenase (NAD+): FNU76_16185.
* O-Succinyl-L-homoserine <=> L-Homocysteine. O-Succinyl-L-homoserine + Hydrogen sulfide <=> L-Homocysteine + Succinate (R01288, EC 2.5.1.-). Catalysed by O-succinylhomoserine sulfhydrylase: FNU76_19700.
* Indole-3-acetaldehyde <=> Indole-3-acetate. Indole-3-acetaldehyde + NAD+ + H2O <=> Indole-3-acetate + NADH + H+ (R02678, EC 1.2.1.3). Catalysed by aldehyde dehydrogenase (NAD+): FNU76_16185.
* (Indol-3-yl)acetamide <=> Indole-3-acetate. (Indol-3-yl)acetamide + H2O <=> Indole-3-acetate + Ammonia (R03096, EC 3.5.1.4). Catalysed by amidase: FNU76_23710.
* Phenylacetyl-CoA <=> Phenylglyoxylyl-CoA. Phenylacetyl-CoA + H2O + 2 Quinone <=> Phenylglyoxylyl-CoA + 2 Hydroquinone (R07222, EC 1.17.5.1). Catalysed by phenylacetyl-CoA:acceptor oxidoreductase accessory protein: fdhD (FNU76_15275).
* Phenylglyoxylyl-CoA <=> alpha-Oxo-benzeneacetic acid. Phenylglyoxylyl-CoA + H2O <=> alpha-Oxo-benzeneacetic acid + CoA (R07294, EC 3.1.2.25). Catalysed by phenylacetyl-CoA:acceptor oxidoreductase accessory protein: fdhD.
* L-Formylkynurenine <=> Formylanthranilate. L-Formylkynurenine + H2O <=> Formylanthranilate + L-Alanine (R03936, EC 3.7.1.3). Catalysed by kynureninase: FNU76_21755.
* Anthranilate <=> L-Kynurenine. L-Kynurenine + H2O <=> Anthranilate + L-Alanine (R00987, EC 3.7.1.3). Catalysed by kynureninase: FNU76_21755.
* 3-Hydroxyanthranilate <=> Cinnavalininate. 2 3-Hydroxyanthranilate + 4 Oxygen <=> Cinnavalininate + 2 Superoxide + 2 Hydrogen peroxide + 2 H+ (R02670, EC 1.11.1.6). Catalysed by catalase: FNU76_03930.
* Nicotinate D-ribonucleotide <=> Nicotinate. Nicotinate D-ribonucleotide + Diphosphate + ADP + Orthophosphate <=> Nicotinate + 5-Phospho-alpha-D-ribose 1-diphosphate + ATP + H2O + H+ (R01724, EC 6.3.4.21). Catalysed by nicotinate phosphoribosyltransferase: pncB (FNU76_03120).
* Nicotinate <=> Nicotinamide. Nicotinamide + H2O <=> Nicotinate + Ammonia (R01268, EC 3.5.1.19). Catalysed by nicotinamidase/pyrazinamidase: FNU76_03115.
* Nicotinate D-ribonucleotide <=> Deamino-NAD+. Deamino-NAD+ + H2O <=> AMP + Nicotinate D-ribonucleotide (R03004, EC 3.6.1.22). Catalysed by NAD+ diphosphatase: nudC (FNU76_21055).
* Nicotinate D-ribonucleotide <=> Nicotinate D-ribonucleoside. Nicotinate D-ribonucleotide + H2O <=> Nicotinate D-ribonucleoside + Orthophosphate (R03346, EC 3.1.3.5). Catalysed by 5'-nucleotidase: FNU76_19545; 5'/3'-nucleotidase: surE.
* NAD+ <=> NADP+. ATP + NAD+ <=> ADP + NADP+ (R00104, EC 2.7.1.23). Catalysed by NAD+ kinase: FNU76_23620.
* NAD+ <=> NADP+. NADPH + NAD+ + H+ <=> NADP+ + NADH + H+ (R13176, EC 7.1.1.1). Catalysed by proton-translocating NAD(P)+ transhydrogenase subunit alpha: FNU76_11170, FNU76_11175; proton-translocating NAD(P)+ transhydrogenase subunit beta: FNU76_11180.
* dGDP <=> dGTP. dGTP + Pyruvate <=> dGDP + Phosphoenolpyruvate (R01858, EC 2.7.1.40). Catalysed by pyruvate kinase: pyk.
* dGDP <=> dGMP. ATP + dGMP <=> ADP + dGDP (R02090, EC 2.7.4.8). Catalysed by guanylate kinase: FNU76_09320.
* dCDP <=> dCMP. ATP + dCMP <=> ADP + dCDP (R01665, EC 2.7.4.25). Catalysed by CMP/dCMP kinase: FNU76_18400.
* 4-Methyl-2-oxopentanoate <=> L-Leucine. L-Leucine + H2O + NAD+ <=> 4-Methyl-2-oxopentanoate + Ammonia + NADH + H+ (R01088, EC 1.4.1.9). Catalysed by leucine dehydrogenase: FNU76_10775.
* L-Alanine <=> Pyruvate. L-Alanine + NAD+ + H2O <=> Pyruvate + Ammonia + NADH + H+ (R00396, EC 1.4.1.1). Catalysed by alanine dehydrogenase: ald (FNU76_16195).
* L-Alanine <=> D-Alanine (R00401, EC 5.1.1.1). Catalysed by alanine racemase: alr (FNU76_21705).
* 4-Guanidinobutanamide <=> 4-Guanidinobutanoate. 4-Guanidinobutanamide + H2O <=> 4-Guanidinobutanoate + Ammonia (R03180, EC 3.5.1.4). Catalysed by amidase: FNU76_23710.
* L-Arginine <=> D-Arginine (R00567, EC 5.1.1.10). Catalysed by amino-acid racemase: FNU76_23035.
* D-Arginine <=> 5-Guanidino-2-oxopentanoate. D-Arginine + 2-Oxo acid <=> 5-Guanidino-2-oxopentanoate + D-Amino acid (R02924, EC 2.6.1.21). Catalysed by D-alanine transaminase: FNU76_06870.
* Indole <=> L-Tryptophan. L-Serine + Indole <=> L-Tryptophan + H2O (R00674, EC 4.2.1.20). Catalysed by tryptophan synthase alpha chain: FNU76_02630; tryptophan synthase beta chain: trpB.
* O-Phospho-L-serine <=> L-Cysteine. O-Phospho-L-serine + Hydrogen sulfide <=> L-Cysteine + Orthophosphate (R07274, EC 2.5.1.47). Catalysed by cysteine synthase: cysK.
* dTTP <=> dTMP. dTTP + H2O <=> dTMP + Diphosphate (R11323, EC 3.6.1.-). Catalysed by nucleoside triphosphate pyrophosphatase: FNU76_13115.
* Thymidine <=> dTMP. dTMP + H2O <=> Thymidine + Orthophosphate (R01569, EC 3.1.3.5). Catalysed by 5'-nucleotidase: FNU76_19545; 5'/3'-nucleotidase: surE.
* 7,8-Diaminononanoate <=> 8-Amino-7-(carboxyamino)nonanoate. 7,8-Diaminononanoate + CO2 <=> 8-Amino-7-(carboxyamino)nonanoate (R12933, EC 6.3.3.3). Catalysed by dethiobiotin synthetase: bioD.
* 3-Hydroxypimeloyl-CoA <=> 3-Oxopimeloyl-CoA. 3-Hydroxypimeloyl-CoA + NAD+ <=> 3-Oxopimeloyl-CoA + NADH + H+ (R05305, EC 1.1.1.35). Catalysed by 3-hydroxyacyl-CoA dehydrogenase / enoyl-CoA hydratase / 3-hydroxybutyryl-CoA epimerase: FNU76_07380; 3-hydroxyacyl-CoA dehydrogenase: FNU76_20560.
* 3-Oxopimeloyl-CoA <=> Glutaryl-CoA. 3-Oxopimeloyl-CoA + CoA <=> Glutaryl-CoA + Acetyl-CoA (R05586, EC 2.3.1.16). Catalysed by acetyl-CoA acyltransferase: FNU76_20565.
* Biotin <=> Biotinyl-5'-AMP. ATP + Biotin <=> Diphosphate + Biotinyl-5'-AMP (R01074, EC 6.3.4.15). Catalysed by BirA family transcriptional regulator, biotin operon repressor / biotin---[acetyl-CoA-carboxylase] ligase: FNU76_09365.
* Biotinyl-5'-AMP <=> Holo-[carboxylase]. Biotinyl-5'-AMP + Apo-[carboxylase] <=> AMP + Holo-[carboxylase] (R05145, EC 6.3.4.15). Catalysed by BirA family transcriptional regulator, biotin operon repressor / biotin---[acetyl-CoA-carboxylase] ligase: FNU76_09365.
* HCO3- <=> CO2. HCO3- + H+ <=> CO2 + H2O (R10092, EC 4.2.1.1). Catalysed by carbonic anhydrase: FNU76_13460; carbonic anhydrase: FNU76_01970.
* Starch <=> Dextrin. Starch <=> Dextrin + Maltose (R02112, EC 3.2.1.1). Catalysed by alpha-amylase: FNU76_23340.
* Maltodextrin <=> Maltose. Maltodextrin + H2O <=> Maltose (R11262, EC 3.2.1.1). Catalysed by alpha-amylase: FNU76_23340.
* Maltose <=> D-Glucose. Maltose + H2O <=> 2 D-Glucose (R00028, EC 3.2.1.20). Catalysed by alpha-glucosidase: FNU76_17980, FNU76_23365.
* S-Adenosyl-L-homocysteine <=> S-Inosyl-L-homocysteine. S-Adenosyl-L-homocysteine + H2O <=> S-Inosyl-L-homocysteine + Ammonia (R00193, EC 3.5.4.28). Catalysed by 5-methylthioadenosine/S-adenosylhomocysteine deaminase: FNU76_01815.
* 7,8-Dihydrobiopterin <=> Biopterin. 7,8-Dihydrobiopterin + NADP+ <=> Biopterin + NADPH + H+ (R12644, EC 1.5.1.33). Catalysed by pteridine reductase: FNU76_09630.
* Tetrahydrobiopterin <=> Biopterin. Tetrahydrobiopterin + 2 NADP+ <=> Biopterin + 2 NADPH + 2 H+ (R01812, EC 1.5.1.33). Catalysed by pteridine reductase: FNU76_09630.
* Tetrahydrobiopterin <=> 4a-Hydroxytetrahydrobiopterin. L-Phenylalanine + Tetrahydrobiopterin + Oxygen <=> L-Tyrosine + 4a-Hydroxytetrahydrobiopterin (R07211, EC 1.14.16.1). Catalysed by phenylalanine-4-hydroxylase: FNU76_18275.
* 4a-Hydroxytetrahydrobiopterin <=> Dihydrobiopterin. 4a-Hydroxytetrahydrobiopterin <=> Dihydrobiopterin + H2O (R04734, EC 4.2.1.96). Catalysed by 4a-hydroxytetrahydrobiopterin dehydratase: FNU76_19445.
* Tetrahydrobiopterin <=> 7,8-Dihydrobiopterin. Tetrahydrobiopterin + NADP+ <=> 7,8-Dihydrobiopterin + NADPH + H+ (R11765, EC 1.5.1.3, 1.5.1.33). Catalysed by dihydrofolate reductase: FNU76_18010; pteridine reductase: FNU76_09630.

The pathway described above: Metabolic pathways - Chitinimonas arctica
KEGG pathway cari01100
